Chondroitin / heparan sulfate biosynthesis in Homo sapiens
Subsystem of blankName (saracardoso/Metabolic_Models), a genome-scale metabolic model of Homo sapiens. It holds 45 reactions and 44 genes.

- [protein]-L-serine + UDP-xylose => H+ + UDP + Xyl-L-Ser-[protein] in the endoplasmic reticulum. MAR07200 (EC 2.4.2.26), encoded by XYLT2 or XYLT1.
- UDP-galactose + Xyl-L-Ser-[protein] => Gal-Xyl-L-Ser-[protein] + H+ + UDP in the Golgi apparatus. MAR07202 (EC 2.4.1.133), encoded by B4GALT7.
- Gal-Xyl-L-Ser-[protein] + UDP-galactose => Gal2-Xyl-L-Ser-[protein] + H+ + UDP in the Golgi apparatus. MAR07203 (EC 2.4.1.134), encoded by B3GALT6.
- Gal2-Xyl-L-Ser-[protein] + UDP-glucuronate => 3-beta-D-glucuronosyl-3-beta-D-galactosyl-4-beta-D-galactosyl-O-beta-D-xylosylprotein + H+ + UDP in the Golgi apparatus. MAR07205 (EC 2.4.1.135), encoded by B3GAT1 or B3GAT2 or B3GAT3.
- 3-beta-D-glucuronosyl-3-beta-D-galactosyl-4-beta-D-galactosyl-O-beta-D-xylosylprotein + UDP-N-acetyl-D-galactosamine => chondroitin sulfate precursor (GalNAc-GlcA-(Gal)2-Xyl-L-Ser (protein)) + H+ + UDP in the Golgi apparatus. MAR07206 (EC 2.4.1.174), encoded by CSGALNACT1 or CSGALNACT2.
- chondroitin sulfate precursor (GalNAc-GlcA-(Gal)2-Xyl-L-Ser (protein)) + 2 PAPS => chondroitin sulfate A (GalNAc4S-GlcA), B (IdoA2S-GalNAc4S), and E (GalNAc4,6diS-GlcA), precursor 1 + 2 H+ + 2 PAP in the Golgi apparatus. MAR07491 (EC 2.8.2.5, 2.8.2.35), encoded by CHST12 or CHST14 or CHST11 or CHST13.
- chondroitin sulfate A (GalNAc4S-GlcA), B (IdoA2S-GalNAc4S), and E (GalNAc4,6diS-GlcA), precursor 1 + 2 PAPS => chondroitin sulfate E (GalNAc4,6diS-GlcA), precursor 2 + 2 H+ + 2 PAP in the Golgi apparatus. MAR07492 (EC 2.8.2.17), encoded by CHST7.
- chondroitin sulfate E (GalNAc4,6diS-GlcA), precursor 2 + UDP-glucuronate => chondroitin sulfate E (GalNAc4,6diS-GlcA), precursor 3 + H+ + UDP in the Golgi apparatus. MAR07493 (EC 2.4.1.175, 2.4.1.226), encoded by CHPF2 or CHPF or CHSY1 or CHSY3.
- chondroitin sulfate E (GalNAc4,6diS-GlcA), precursor 3 + UDP-N-acetylglucosamine => chondroitin sulfate E (GalNAc4,6diS-GlcA), precursor 4 + H+ + UDP in the Golgi apparatus. MAR07494 (EC 2.4.1.226), encoded by CHPF or CHSY1 or CSGALNACT1 or CSGALNACT2 or CHSY3.
- chondroitin sulfate E (GalNAc4,6diS-GlcA), precursor 4 + PAPS => chondroitin sulfate E (GalNAc4,6diS-GlcA), precursor 5a + H+ + PAP in the Golgi apparatus. MAR07551, encoded by CHST12 or CHST14 or CHST11 or CHST13.
- chondroitin sulfate E (GalNAc4,6diS-GlcA), precursor 5a + PAPS => chondroitin sulfate E (GalNAc4,6diS-GlcA) proteoglycan + H+ + PAP in the Golgi apparatus. MAR07553 (EC 2.8.2.17), encoded by CHST7.
- chondroitin sulfate E (GalNAc4,6diS-GlcA), precursor 4 + PAPS => chondroitin sulfate E (GalNAc4,6diS-GlcA), precursor 5b + H+ + PAP in the Golgi apparatus. MAR07552 (EC 2.8.2.17, 2.8.2.33), encoded by CHST3 or CHST7 or CHST15. Closed in the default model.
- chondroitin sulfate E (GalNAc4,6diS-GlcA), precursor 5b + PAPS => chondroitin sulfate E (GalNAc4,6diS-GlcA) proteoglycan + H+ + PAP in the Golgi apparatus. MAR07554, no gene assigned. PMID 10956661. Closed in the default model.
- chondroitin sulfate A (GalNAc4S-GlcA), B (IdoA2S-GalNAc4S), and E (GalNAc4,6diS-GlcA), precursor 1 + UDP-glucuronate => chondroitin sulfate A (GalNAc4S-GlcA) and B (IdoA2S-GalNAc4S), precursor 2 + H+ + UDP in the Golgi apparatus. MAR07495 (EC 2.4.1.175, 2.4.1.226), encoded by CHPF2 or CHPF or CHSY1 or CHSY3. Closed in the default model.
- chondroitin sulfate A (GalNAc4S-GlcA) and B (IdoA2S-GalNAc4S), precursor 2 + UDP-N-acetylglucosamine => chondroitin sulfate A (GalNAc4S-GlcA) and B (IdoA2S-GalNAc4S), precursor 3 + H+ + UDP in the Golgi apparatus. MAR07496 (EC 2.4.1.226), encoded by CHPF or CHSY1 or CSGALNACT1 or CSGALNACT2 or CHSY3. Closed in the default model.
- chondroitin sulfate A (GalNAc4S-GlcA) and B (IdoA2S-GalNAc4S), precursor 3 => chondroitin sulfate B (IdoA2S-GalNAc4S), precursor 4 in the Golgi apparatus. MAR07497, no gene assigned. Closed in the default model.
- chondroitin sulfate B (IdoA2S-GalNAc4S), precursor 4 + PAPS => chondroitin sulfate B (IdoA2S-GalNAc4s), precursor 5 + H+ + PAP in the Golgi apparatus. MAR07509 (EC 2.8.2.5, 2.8.2.35), encoded by CHST12 or CHST14 or CHST11 or CHST13. Closed in the default model.
- chondroitin sulfate B (IdoA2S-GalNAc4s), precursor 5 + PAPS => chondroitin sulfate B - dermatan sulfate (IdoA2S-GalNAc4S) proteoglycan + H+ + PAP in the Golgi apparatus. MAR07510 (EC 5.1.3.19, 2.8.2.-), encoded by DSE or UST. Closed in the default model.
- chondroitin sulfate A (GalNAc4S-GlcA) and B (IdoA2S-GalNAc4S), precursor 3 + PAPS => chondroitin sulfate A (GalNAc4S-GlcA) proteoglycan + H+ + PAP in the Golgi apparatus. MAR07498, encoded by CHST12 or CHST14 or CHST11 or CHST13. Closed in the default model.
- chondroitin sulfate precursor (GalNAc-GlcA-(Gal)2-Xyl-L-Ser (protein)) + 2 PAPS => chondroitin sulfate C (GalNAc6S-GlcA) and D (GlcNAc6S-GlcA2S), precursor 1 + 2 H+ + 2 PAP in the Golgi apparatus. MAR07519 (EC 2.8.2.17, 2.8.2.33), encoded by CHST3 or CHST7 or CHST15.
- chondroitin sulfate C (GalNAc6S-GlcA) and D (GlcNAc6S-GlcA2S), precursor 1 + 2 PAPS => chondroitin sulfate E (GalNAc4,6diS-GlcA), precursor 2 + 2 H+ + 2 PAP in the Golgi apparatus. MAR07490, no gene assigned. Closed in the default model.
- chondroitin sulfate C (GalNAc6S-GlcA) and D (GlcNAc6S-GlcA2S), precursor 1 + UDP-glucuronate => chondroitin sulfate C (GalNAc6S-GlcA), precursor 2 + H+ + UDP in the Golgi apparatus. MAR07520 (EC 2.4.1.175, 2.4.1.226), encoded by CHPF2 or CHPF or CHSY1 or CHSY3. Closed in the default model.
- chondroitin sulfate C (GalNAc6S-GlcA), precursor 2 + UDP-N-acetylglucosamine => chondroitin sulfate C (GalNAc6S-GlcA), precursor 3 + H+ + UDP in the Golgi apparatus. MAR07521 (EC 2.4.1.226), encoded by CHPF or CHSY1 or CSGALNACT1 or CSGALNACT2 or CHSY3. Closed in the default model.
- chondroitin sulfate C (GalNAc6S-GlcA), precursor 3 + PAPS => chondroitin sulfate C (GalNAc6S-GlcA) proteoglycan + H+ + PAP in the Golgi apparatus. MAR07522 (EC 2.8.2.17, 2.8.2.33), encoded by CHST3 or CHST7 or CHST15. Closed in the default model.
- chondroitin sulfate C (GalNAc6S-GlcA) and D (GlcNAc6S-GlcA2S), precursor 1 + PAPS => chondroitin sulfate D (GlcNAc6S-GlcA2S) precursor 2 + H+ + PAP in the Golgi apparatus. MAR07534 (EC 2.8.2.-), encoded by UST.
- chondroitin sulfate D (GlcNAc6S-GlcA2S) precursor 2 + UDP-glucuronate => chondroitin sulfate D (GlcNAc6S-GlcA2S), precursor 3 + H+ + UDP in the Golgi apparatus. MAR07535 (EC 2.4.1.175, 2.4.1.226), encoded by CHPF2 or CHPF or CHSY1 or CHSY3.
- chondroitin sulfate D (GlcNAc6S-GlcA2S), precursor 3 + UDP-N-acetylglucosamine => chondroitin sulfate D (GlcNAc6S-GlcA2S), precursor 4 + H+ + UDP in the Golgi apparatus. MAR07536 (EC 2.4.1.226), encoded by CHPF or CHSY1 or CSGALNACT1 or CSGALNACT2 or CHSY3.
- chondroitin sulfate D (GlcNAc6S-GlcA2S), precursor 4 + PAPS => chondroitin sulfate D (GlcNAc6S-GlcA2S), precursor 5 + H+ + PAP in the Golgi apparatus. MAR07537 (EC 2.8.2.17, 2.8.2.33), encoded by CHST3 or CHST7 or CHST15.
- chondroitin sulfate D (GlcNAc6S-GlcA2S), precursor 5 + PAPS => chondroitin sulfate D (GlcNAc6S-GlcA2S) proteoglycan + H+ + PAP in the Golgi apparatus. MAR07538 (EC 2.8.2.-), encoded by UST.
- 3-beta-D-glucuronosyl-3-beta-D-galactosyl-4-beta-D-galactosyl-O-beta-D-xylosylprotein + UDP-N-acetylglucosamine => H+ + heparan sulfate, precursor 1 + UDP in the Golgi apparatus. MAR07207 (EC 2.4.1.223), encoded by EXTL3 or EXTL2. Closed in the default model.
- heparan sulfate, precursor 1 + UDP-glucuronate => H+ + heparan sulfate, precursor 2 + UDP in the Golgi apparatus. MAR07208 (EC 2.4.1.224, 2.4.1.225), encoded by EXT2 and EXT1. Closed in the default model.
- heparan sulfate, precursor 2 + UDP-N-acetylglucosamine => H+ + heparan sulfate, precursor 3 + UDP in the Golgi apparatus. MAR07209 (EC 2.4.1.223, 2.4.1.224, 2.4.1.225), encoded by (EXT2 and EXT1) or EXTL3 or EXTL1. Closed in the default model.
- heparan sulfate, precursor 3 + UDP-glucuronate => H+ + heparan sulfate, precursor 4 + UDP in the Golgi apparatus. MAR07210 (EC 2.4.1.224, 2.4.1.225), encoded by EXT2 and EXT1. Closed in the default model.
- heparan sulfate, precursor 4 + UDP-N-acetylglucosamine => H+ + heparan sulfate, precursor 5 + UDP in the Golgi apparatus. MAR07211 (EC 2.4.1.223, 2.4.1.224, 2.4.1.225), encoded by (EXT2 and EXT1) or EXTL3 or EXTL1. Closed in the default model.
- heparan sulfate, precursor 5 + UDP-glucuronate => H+ + heparan sulfate, precursor 6 + UDP in the Golgi apparatus. MAR07212 (EC 2.4.1.224, 2.4.1.225), encoded by EXT2 and EXT1. Closed in the default model.
- heparan sulfate, precursor 6 + UDP-N-acetylglucosamine => H+ + heparan sulfate, precursor 7 + UDP in the Golgi apparatus. MAR07213 (EC 2.4.1.223, 2.4.1.224, 2.4.1.225), encoded by (EXT2 and EXT1) or EXTL3 or EXTL1. Closed in the default model.
- heparan sulfate, precursor 7 + UDP-glucuronate => H+ + heparan sulfate, precursor 8 + UDP in the Golgi apparatus. MAR07214 (EC 2.4.1.224, 2.4.1.225), encoded by EXT2 and EXT1. Closed in the default model.
- heparan sulfate, precursor 8 + UDP-N-acetylglucosamine => H+ + heparan sulfate, precursor 9 + UDP in the Golgi apparatus. MAR07215 (EC 2.4.1.223, 2.4.1.224, 2.4.1.225), encoded by (EXT2 and EXT1) or EXTL3 or EXTL1. Closed in the default model.
- 4 H2O + heparan sulfate, precursor 9 + 4 PAPS => 4 acetate + 4 H+ + heparan sulfate, precursor 10 + 4 PAP in the Golgi apparatus. MAR07216 (EC 2.8.2.8), encoded by NDST1 or NDST4 or NDST3 or NDST2 or ENSG00000272916. Closed in the default model.
- heparan sulfate, precursor 10 => heparan sulfate, precursor 11 in the Golgi apparatus. MAR07217 (EC 5.1.3.17), encoded by GLCE. Closed in the default model.
- heparan sulfate, precursor 11 + 2 PAPS => 2 H+ + heparan sulfate, precursor 12 + 2 PAP in the Golgi apparatus. MAR07218 (EC 2.8.2.-), encoded by HS2ST1. Closed in the default model.
- heparan sulfate, precursor 12 + 3 PAPS => 3 H+ + heparan sulfate, precursor 13 + 3 PAP in the Golgi apparatus. MAR07219 (EC 2.8.2.-), encoded by HS6ST1 or HS6ST2 or HS6ST3. Closed in the default model.
- heparan sulfate, precursor 13 + PAPS => H+ + heparan sulfate, precursor 14 + PAP in the Golgi apparatus. MAR07220 (EC 2.8.2.23), encoded by HS3ST1 or HS3ST4 or HS3ST5. Closed in the default model.
- heparan sulfate, precursor 14 + PAPS => H+ + heparan sulfate, precursor 15 + PAP in the Golgi apparatus. MAR07221 (EC 2.8.2.23, 2.8.2.29), encoded by HS3ST2 or HS3ST4 or HS3ST5. Closed in the default model.
- heparan sulfate, precursor 15 + PAPS => H+ + heparan sulfate proteoglycan + PAP in the Golgi apparatus. MAR07222 (EC 2.8.2.23, 2.8.2.30), encoded by HS3ST1 or HS3ST3B1 or HS3ST3A1 or HS3ST6 or HS3ST4 or HS3ST5. Closed in the default model.